L_lactis_NZ9000 (DriesClose/Validation-PaRMMoSaHN): NADH to fumarate electron transfer
Organism: an organism or community that the file does not name
6 reactions and 1 gene.

1. fumarate reductase, EC 1.3.5.1
   Fumarate + Menaquinol 8 → Succinate + Menaquinone 8  (cytosol)
   Genes: KDHFCO_02040

2. fumarate reductase complex (i.e. FRD, involved in anaerobic respiration, repressed in aerobic respiration), EC 1.3.5.1
   Succinate + Ubiquinone-8 → Fumarate + Ubiquinol-8  (cytosol)

3. fumarate reductase, EC 1.3.5.1
   Fumarate + 2-Demethylmenaquinol 8 → Succinate + 2-Demethylmenaquinone 8  (cytosol)
   Genes: KDHFCO_02040

4. Succinic dehydrogenase, EC 1.3.5.1
   Succinate + Ubiquinone-6 → Fumarate + Ubiquinol-6  (cytosol)

5. succinate dehydrogenase (menaquinol 7:0 proton), EC 1.3.5.1
   Fumarate [cytosol] + mql7 [extracellular space] ⇌ Succinate [cytosol] + Menaquinone 7 [extracellular space]
   Genes: KDHFCO_02040

6. succinate dehydrogenase (methylmenaquinol 7: 0proton), EC 1.3.5.1
   Fumarate [cytosol] + methymenaquinol 7 [extracellular space] → Succinate [cytosol] + methylmenaquinone 7 [extracellular space]
   Genes: KDHFCO_02040